Porphyrin and chlorophyll metabolism in an organism or community that the file does not name
Subsystem of Bacteroides_SEED_model (zimmmermann-kogadeeva-group/GEMsembler), a genome-scale metabolic model of an organism or community that the file does not name. It holds 30 reactions and 17 genes.
The model file names no subsystems; reactions are grouped by the subsystem or pathway that their identifiers have in BiGG, VMH, KEGG or MetaCyc, so a group may be only a fragment of its pathway.

- H2O + Pheophorbide a ⇌ CO2 + Methanol + Pyropheophorbide a in the cytosol_0. pheophorbide-a hydrolase (decarboxylating) (EC 3.1.1.82), encoded by WP_227414083.1.
- Hydroxymethylbilane ⇌ H2O + UroporphyrinogenIII in the cytosol_0. Hydroxymethylbilane hydro-lyase(cyclizing) (EC 4.2.1.75), encoded by WP_005831061.1.
- 2 S-Adenosyl-L-methionine + UroporphyrinogenIII → 2 S-Adenosyl-homocysteine + Precorrin 2 + H+ in the cytosol_0. S-Adenosyl-L-methionine:uroporphyrin-III C-methyltransferase (EC 2.1.1.107), encoded by unknown gene.
- Cobalt-precorrin 4 + S-Adenosyl-homocysteine → S-Adenosyl-L-methionine + Cobalt-precorrin 3 in the cytosol_0. precorrin-3B C17-methyltransferase (EC 2.1.1.131), encoded by unknown gene.
- S-Adenosyl-homocysteine + Cobalt-precorrin 5 + H+ → Cobalt-precorrin 4 + S-Adenosyl-L-methionine in the cytosol_0. cobalt-precorrin-4 methyltransferase (EC 2.1.1.133), encoded by unknown gene.
- NAD + Precorrin 2 → NADH + 2 H+ + Sirohydrochlorin in the cytosol_0. S-Adenosyl-L-methionine:uroporphyrin-III C-methyltransferase (EC 1.3.1.76), encoded by unknown gene.
- Co2+ + Sirohydrochlorin ⇌ 2 H+ + Cobalt-precorrin 2 in the cytosol_0. sirohydrochlorin cobalt-lyase (EC 4.99.1.3), encoded by WP_005829367.1 or WP_005829379.1.
- Sirohydrochlorin + Fe2+ → 2 H+ + Siroheme in the cytosol_0. S-Adenosyl-L-methionine:uroporphyrin-III C-methyltransferase (EC 4.99.1.4), encoded by unknown gene.
- H+ + L-Threonine phosphate ⇌ CO2 + (R)-1-Aminopropan-2-yl phosphate in the cytosol_0. L-threonine-O-3-phosphate carboxy-lyase (EC 4.1.1.81), encoded by WP_005829283.1.
- ATP + (R)-1-Aminopropan-2-yl phosphate + Adenosylcobyric acid ⇌ ADP + Phosphate + H+ + Adenosyl cobinamide phosphate in the cytosol_0. adenosylcobyric acid:(R)-1-aminopropan-2-yl phosphate ligase (EC 6.3.1.10), encoded by WP_005829281.1.
- ATP + Adenosyl cobinamide ⇌ ADP + H+ + Adenosyl cobinamide phosphate in the cytosol_0. Adenosyl cobinamide kinase (EC 2.7.1.156), encoded by WP_005829269.1 or (WP_005824686.1 or WP_005824515.1 or WP_005826589.1 or WP_005824678.1).
- GTP + Adenosyl cobinamide phosphate ⇌ PPi + H+ + Adenosylcobinamide-GDP in the cytosol_0. Adenosyl cobinamide phosphate guanyltransferase (EC 2.7.7.62), encoded by WP_005829269.1.
- alpha-Ribazole + Adenosylcobinamide-GDP ⇌ H+ + GMP + Calomide in the cytosol_0. Adenosylcobalamin 5'-phosphate synthase (EC 2.7.8.26), encoded by WP_005829273.1.
- GTP + Adenosyl cobinamide ⇌ GDP + H+ + Adenosyl cobinamide phosphate in the cytosol_0. rxn04413 (EC 2.7.1.156), encoded by WP_005829269.1 or (WP_005824686.1 or WP_005824515.1 or WP_005826589.1 or WP_005824678.1).
- 2 H+ + Cobalt-precorrin 8 ⇌ Cobyrinate in the cytosol_0. precorrin-8X methylmutase (EC 5.4.1.2, 5.4.99.60), encoded by WP_005831188.1.
- Nicotinate ribonucleotide + Dimethylbenzimidazole ⇌ H+ + Niacin + alpha-Ribazole 5'-phosphate in the cytosol_0. Nicotinate nucleotide dimethylbenzimidazole phospho D ribosyltransferase (EC 2.4.2.21), encoded by WP_005829272.1.
- H2O + alpha-Ribazole 5'-phosphate → Phosphate + alpha-Ribazole in the cytosol_0. alpha-ribazole 5-phosphate phosphatase (EC 3.1.3.73), encoded by WP_005829275.1.
- 3 H+ + Precorrin 8 ⇌ Hydrogenobyrinate in the cytosol_0. Precorrin 8X 11,12-methylmutase (EC 5.4.1.2, 5.4.99.61), encoded by WP_005831188.1.
- 2 H2O + 4 fe3 → 4 H+ + O2 + 4 Fe2+ in the cytosol_0. Fe(II):oxygen oxidoreductase (EC 1.16.3.1), encoded by unknown gene.
- Heme + 2 H+ → Fe2+ + Protoporphyrin in the cytosol_0. protoheme ferro lyase protoporphyrin forming (EC 4.99.1.1), encoded by unknown gene.
- 2 Protoporphyrin + 6 H2O → 3 O2 + 2 ProtoporphyrinogenIX in the cytosol_0. Protoporphyrinogen-IX:oxygen oxidoreductase (EC 1.3.3.4), encoded by unknown gene.
- 2 H2O + ProtoporphyrinogenIX + 2 CO2 → 2 H+ + CoproporphyrinogenIII + O2 in the cytosol_0. Coproporphyrinogen:oxygen oxidoreductase(decarboxylating) (EC 1.3.3.3), encoded by unknown gene.
- CoproporphyrinogenIII + 4 CO2 → UroporphyrinogenIII + 4 H+ in the cytosol_0. Uroporphyrinogen-III carboxy-lyase (EC 4.1.1.37), encoded by unknown gene.
- NADP + Cobalt-precorrin 6B → Cobalt-precorrin 6 + H+ + NADPH in the cytosol_0. precorrin-6A reductase (EC 1.3.1.54), encoded by unknown gene.
- H+ + ATP + Cobinamide → Triphosphate + Adenosyl cobinamide in the cytosol_0. ATP:cobinamide Cobeta-adenosyltransferase (EC 2.5.1.17), encoded by unknown gene.
- Adenosyl cobyrinate diamide + Triphosphate → Cob(I)yrinate diamide + ATP + H+ in the cytosol_0. ATP:cob(I)yrinic acid-a,c-diamide Cobeta-adenosyltransferase (EC 2.5.1.17), encoded by unknown gene.
- ATP + 1-Aminopropan-2-ol + Adenosylcobyric acid ⇌ ADP + Phosphate + H+ + Adenosyl cobinamide in the cytosol_0. adenosylcobyric acid:(R)-1-aminopropan-2-ol ligase (ADP-forming) (EC 6.3.1.10), encoded by WP_005829281.1.
- ATP + L-Glutamate + tRNA-Glu → PPi + AMP + H+ + L-Glutamyl-tRNA-Glu in the cytosol_0. L-Glutamate:tRNA(Glu) ligase (AMP-forming) (EC 6.1.1.17, 6.1.1.24), encoded by WP_005825740.1.
- 4 H2O + 4 ATP + 4 L-Glutamine + Adenosyl cobyrinate diamide ⇌ 4 ADP + 4 Phosphate + 4 L-Glutamate + 4 H+ + Adenosylcobyric acid in the cytosol_0. adenosylcobyric acid synthase (glutamine-hydrolysing) (EC 6.3.5.10), encoded by WP_005836942.1.
- 2 L-Glutamate + Cob(II)yrinate diamide + 2 H+ + 2 Phosphate + 2 ADP → 2 L-Glutamine + 2 ATP + 2 H2O + Cobyrinate in the cytosol_0. cobyrinate L glutamine amido ligase ADP forming (EC 6.3.5.11), encoded by unknown gene.